One subsystem of Path2Models BMID000000141794, a genome-scale metabolic model of Halanaerobium sp. (strain sapolanicus): 26 reactions and 46 genes.
The model assigns no subsystems; reactions are grouped by the KEGG pathway of their KEGG reaction, so a group may be only a fragment of its pathway. Arrows are two-way because the pipeline did not curate directions.

1. 5-phosphoribosylamine:diphosphate phospho-alpha-D-ribosyltransferase (glutamate-amidating), EC 2.4.2.14
   H2O + L-glutamine zwitterion + 5-phosphoribosyl diphosphate ⇌ diphosphate(3-) + 5-phosphonato-D-ribosylaminium(1-) + L-glutamate  (intracellular)
   Genes: Halsa_2249 or MetaCyc_GHYV_2315_MONOMER

2. hydrogen-carbonate:L-glutamine amido-ligase (ADP-forming, carbamate-phosphorylating), EC 6.3.5.5
   H2O + 2 ATP + L-glutamine zwitterion + bicarbonate ⇌ 2 H(+) + carbamoyl phosphate(2-) + 2 ADP + L-glutamate + phosphate  (intracellular)
   Genes: Halsa_0200 or Halsa_1766 or Halsa_1767 or MetaCyc_GHYV_208_MONOMER or MetaCyc_GHYV_1808_MONOMER or MetaCyc_GHYV_1809_MONOMER

3. carbamoyl-phosphate:L-aspartate carbamoyltransferase, EC 2.1.3.2
   H(+) + N-carbamoyl-L-aspartate(2-) + phosphate ⇌ carbamoyl phosphate(2-) + L-aspartate(1-)  (intracellular)
   Genes: Halsa_1762 or MetaCyc_GHYV_1804_MONOMER

4. IMP:L-aspartate ligase (GDP-forming), EC 6.3.4.4
   H(+) + IMP(2-) + L-aspartate(1-) + GTP ⇌ 2 H(+) + GDP(2-) + N(6)-(1,2-dicarboxylatoethyl)-AMP(4-) + phosphate  (intracellular)
   Genes: Halsa_2347 or MetaCyc_GHYV_2414_MONOMER

5. N6-(1,2-dicarboxyethyl)AMP AMP-lyase (fumarate-forming), EC 4.3.2.2
   AMP + fumarate(2-) ⇌ N(6)-(1,2-dicarboxylatoethyl)-AMP(4-)  (intracellular)
   Genes: Halsa_2251 or Halsa_2348 or MetaCyc_GHYV_2415_MONOMER

6. aspartate racemase, EC 5.1.1.13
   D-aspartate(1-) ⇌ L-aspartate(1-)  (intracellular)
   Genes: Halsa_0435 or MetaCyc_GHYV_444_MONOMER

7. L-Aspartic acid:oxygen oxidoreductase (deaminating), EC 1.4.3.15, 1.4.3.16, 1.4.3.2
   H2O + dioxygen + L-aspartate(1-) ⇌ NH4(+) + hydrogen peroxide + oxaloacetate  (intracellular)
   Genes: Halsa_0361

8. L-Aspartate ammonia-lyase, EC 3.5.1.38, 4.3.1.1
   NH4(+) + fumarate(2-) ⇌ L-aspartate(1-)  (intracellular)
   Genes: Halsa_0808

9. L-Aspartate:2-oxoglutarate aminotransferase, EC 2.6.1.1
   oxaloacetate + L-glutamate ⇌ 2-oxoglutarate + L-aspartate(1-)  (intracellular)
   Genes: Halsa_1396 or Halsa_0698

10. L-Alanine:2-oxoglutarate aminotransferase, EC 2.6.1.2
   pyruvate + L-glutamate ⇌ 2-oxoglutarate + L-alanine zwitterion  (intracellular)
   Genes: Halsa_0698 or Halsa_0352 or Halsa_1396

11. L-Glutamate:NADP+ oxidoreductase (transaminating), EC 1.4.1.13
   H(+) + 2-oxoglutarate + L-glutamine zwitterion + NADPH ⇌ NADP(+) + 2 L-glutamate  (intracellular)
   Genes: Halsa_0512 or Halsa_1394 or Halsa_1217 or Halsa_1396 or MetaCyc_GHYV_518_MONOMER or MetaCyc_GHYV_1414_MONOMER

12. L-glutamate:NAD+ oxidoreductase (transaminating), EC 1.4.1.14
   H(+) + NADH(2-) + 2-oxoglutarate + L-glutamine zwitterion ⇌ NAD(+) + 2 L-glutamate  (intracellular)
   Genes: Halsa_0512 or Halsa_1394 or Halsa_1217 or Halsa_1396 or MetaCyc_GHYV_518_MONOMER or MetaCyc_GHYV_1414_MONOMER

13. L-Glutamate:NADP+ oxidoreductase (deaminating), EC 1.4.1.13, 1.4.1.2, 1.4.1.3, 1.4.1.4
   H2O + NADP(+) + L-glutamate ⇌ H(+) + NH4(+) + 2-oxoglutarate + NADPH  (intracellular)
   Genes: Halsa_1217 or Halsa_0512 or Halsa_1394 or Halsa_1396 or MetaCyc_GHYV_518_MONOMER or MetaCyc_GHYV_1414_MONOMER or MetaCyc_GHYV_1230_MONOMER

14. L-glutamate:NAD+ oxidoreductase (deaminating), EC 1.4.1.2, 1.4.1.3, 1.4.1.4
   H2O + NAD(+) + L-glutamate ⇌ H(+) + NADH(2-) + NH4(+) + 2-oxoglutarate  (intracellular)
   Genes: Halsa_1217 or Halsa_0512 or Halsa_1394 or Halsa_1396

15. 4-aminobutanoate:2-oxoglutarate aminotransferase, EC 2.6.1.19
   4-oxobutanoate + L-glutamate ⇌ 4-aminobutanoate + 2-oxoglutarate  (intracellular)
   Genes: MetaCyc_GHYV_767_MONOMER

16. L-Alanine:NAD+ oxidoreductase (deaminating), EC 1.4.1.1
   H2O + L-alanine zwitterion + NAD(+) ⇌ H(+) + NADH(2-) + NH4(+) + pyruvate  (intracellular)
   Genes: Halsa_0352 or Halsa_0698 or MetaCyc_GHYV_361_MONOMER

17. L-Glutamate:ammonia ligase (ADP-forming), EC 6.3.1.2
   H(+) + L-glutamine zwitterion + ADP + phosphate ⇌ NH4(+) + ATP + L-glutamate  (intracellular)
   Genes: Halsa_0204 or Halsa_1146 or Halsa_2001 or MetaCyc_GHYV_1159_MONOMER or MetaCyc_GHYV_2066_MONOMER

18. L-glutamine:D-fructose-6-phosphate isomerase (deaminating), EC 2.6.1.16
   L-glutamine zwitterion + beta-D-fructofuranose 6-phosphate(2-) ⇌ 2-ammonio-2-deoxy-D-glucopyranose 6-phosphate(1-) + L-glutamate  (intracellular)
   Genes: Halsa_1879 or Halsa_0151 or Halsa_2282 or MetaCyc_GHYV_1922_MONOMER

19. L-Glutamine amidohydrolase, EC 1.4.1.13, 1.4.7.1, 3.5.1.2, 3.5.1.38, 4.3.3.6, 6.3.5.4, 6.3.5.5
   H2O + L-glutamine zwitterion ⇌ NH4(+) + L-glutamate  (intracellular)
   Genes: Halsa_0204 or Halsa_1146 or Halsa_2001 or MetaCyc_GHYV_208_MONOMER or MetaCyc_GHYV_215_MONOMER or MetaCyc_GHYV_518_MONOMER or MetaCyc_GHYV_1414_MONOMER or MetaCyc_GHYV_1808_MONOMER or MetaCyc_GHYV_1809_MONOMER or MetaCyc_GHYV_517_MONOMER

20. L-aspartate:L-glutamine amido-ligase (AMP-forming), EC 6.3.5.4
   H2O + ATP + L-glutamine zwitterion + L-aspartate(1-) ⇌ H(+) + diphosphate(3-) + AMP + L-asparagine zwitterion + L-glutamate  (intracellular)
   Genes: Halsa_0512 or Halsa_1394

21. L-Citrulline:L-aspartate ligase (AMP-forming), EC 6.3.4.5
   H(+) + diphosphate(3-) + AMP + (N(omega)-L-arginino)succinate(1-) ⇌ L-citrulline zwitterion + ATP + L-aspartate(1-)  (intracellular)
   Genes: Halsa_0733 or MetaCyc_GHYV_737_MONOMER

22. L-alanine:oxaloacetate aminotransferase, EC 2.6.1.12
   pyruvate + L-aspartate(1-) ⇌ L-alanine zwitterion + oxaloacetate  (intracellular)
   Genes: Halsa_0352 or Halsa_0698

23. L-Alanine:glyoxylate aminotransferase, EC 2.6.1.44
   pyruvate + glycine ⇌ L-alanine zwitterion + glyoxylate  (intracellular)
   Genes: Halsa_0352 or Halsa_0698

24. Carbon-dioxide:ammonia ligase (ADP-forming,carbamate-phosphorylating), EC 6.3.4.16
   3 H(+) + carbamoyl phosphate(2-) + 2 ADP + phosphate ⇌ CO(2) + NH4(+) + H2O + 2 ATP  (intracellular)
   Genes: MetaCyc_GHYV_208_MONOMER or MetaCyc_GHYV_1808_MONOMER or MetaCyc_GHYV_1809_MONOMER

25. Succinate-semialdehyde:NADP+ oxidoreductase, EC 1.2.1.16, 1.2.1.79
   2 H(+) + succinate(2-) + NADPH ⇌ 4-oxobutanoate + H2O + NADP(+)  (intracellular)
   Genes: MetaCyc_GHYV_183_MONOMER

26. 2-(Nomega-L-arginino)succinate arginine-lyase (fumarate-forming), EC 4.3.2.1
   L-argininium(1+) + fumarate(2-) ⇌ (N(omega)-L-arginino)succinate(1-)  (intracellular)
   Genes: Halsa_0734 or MetaCyc_GHYV_738_MONOMER

Genes: Halsa_2249, MetaCyc_GHYV_2315_MONOMER, Halsa_2251, Halsa_2348, MetaCyc_GHYV_2415_MONOMER, Halsa_2347, MetaCyc_GHYV_2414_MONOMER, Halsa_0200, Halsa_1766, Halsa_1767, MetaCyc_GHYV_208_MONOMER, MetaCyc_GHYV_1808_MONOMER, MetaCyc_GHYV_1809_MONOMER, Halsa_1762, MetaCyc_GHYV_1804_MONOMER, Halsa_0435, MetaCyc_GHYV_444_MONOMER, Halsa_0361, Halsa_1396, Halsa_0698, Halsa_0733, MetaCyc_GHYV_737_MONOMER, Halsa_0808, Halsa_0734, MetaCyc_GHYV_738_MONOMER, Halsa_0352, MetaCyc_GHYV_361_MONOMER, Halsa_0512, Halsa_1394, Halsa_1217, MetaCyc_GHYV_518_MONOMER, MetaCyc_GHYV_1414_MONOMER, MetaCyc_GHYV_1230_MONOMER, Halsa_0204, Halsa_1146, Halsa_2001, MetaCyc_GHYV_1159_MONOMER, MetaCyc_GHYV_2066_MONOMER, Halsa_1879, Halsa_0151, Halsa_2282, MetaCyc_GHYV_1922_MONOMER, MetaCyc_GHYV_215_MONOMER, MetaCyc_GHYV_517_MONOMER, MetaCyc_GHYV_183_MONOMER, MetaCyc_GHYV_767_MONOMER

Subsystem: Alanine, aspartate and glutamate metabolism